LPL_RA11 (Devlin-Moyer/macaw): sucrose degradation III (sucrose invertase)
Organism: Lactiplantibacillus plantarum WCFS1
3 reactions and 4 genes.

- ATP + D-Glucose → ADP + D-glucose-6-phosphate + H+ in the system. alpha-D-glucopyranose 6-kinase;ATP:D-glucose 6-phosphotransferase;glucokinase;hexokinase (EC 2.7.1.1, 2.7.1.2), encoded by lp_1573.
- D-glucose-6-phosphate ⇌ beta-D-fructofuranose 6-phosphate in the system. phosphoglucose isomerase;glucose-6-phosphate isomerase;Glucose-6-phosphate isomerase;glucose 6-phosphate isomerase;phosphohexose isomerase (EC 5.3.1.9), encoded by lp_2502.
- ATP + beta-D-fructofuranose → ADP + beta-D-fructofuranose 6-phosphate + H+ in the system. manno(fructo)kinase;fructokinase;ATP:D-fructose 6-phosphotransferase (EC 2.7.1.4), encoded by lp_0184 or lp_3637.

Genes: lp_2502, lp_1573, lp_0184, lp_3637